N-glycan degradation in Cutibacterium acnes C1
Subsystem of AGORA2 Cutibacterium acnes C1, a genome-scale metabolic model of Cutibacterium acnes C1, version 2.01. It holds 5 reactions and 6 genes.

1. beta-D-mannoside mannohydrolase (BDMMH)
   beta-D-Mannoside + H2O <-> D-Mannose + ROH  (cytosol)
   Genes: WP_015011527.1 or PAC1_RS05320

2. D-Glucoside glucohydrolase (DGGH), EC 3.2.1.20, 3.2.1.22
   D-Glucoside + H2O <-> D-glucose + ROH  (cytosol)
   Genes: PAC1_RS05320 or WP_015011527.1

3. beta-L-galactose-1-phosphate phosphohydrolase (BGALPPH)
   D-galactopyranose 1-phosphate + H2O <-> L-Galactose + phosphate  (cytosol)
   Genes: WP_041446294.1

4. D-Fuconate hydro-lyase (DFHL)
   D-Fuconate <-> 2-Dehydro-3-deoxy-D-fuconate + H2O  (cytosol)
   Genes: WP_002518528.1

5. D-Galactosyl-N-acetyl-D-galactosaminyl-(N-acetylneuraminyl)-D- galactosyl-D-glucosylceramide galactohydrolase (GAGDGGCGH)
   ganglioside GM1 + H2O <-> N-Acetyl-D-galactosaminyl-1,4-beta-N-acetylneuraminyl-2,3-alpha-D- galactosyl-1,4-beta-D-glucosylceramide + D-Galactose  (cytosol)
   Genes: PAC1_RS08645 or WP_015011689.1

Genes: WP_015011527.1, PAC1_RS05320, WP_041446294.1, WP_002518528.1, PAC1_RS08645, WP_015011689.1